A KEGG organism pathway
Organism: Bifidobacterium bifidum PRL2010 (Prokaryotes > Bacteria > Actinomycetota > Bifidobacterium)
Projected from a reference pathway through KEGG orthologs, so not all of it need apply to this organism.

Genes
dnaQ (BBPR_1375): DnaQ DNA polymerase III alpha subunit [K02342; EC 2.7.7.7]
dnaE (BBPR_0514): DnaE DNA polymerase III alpha subunit [K02337; EC 2.7.7.7]
dnaX (BBPR_1753): DnaX DNA polymerase III subunit gamma/tau [K02343; EC 2.7.7.7]
BBPR_1735: DNA polymerase III, delta' subunit [K02341; EC 2.7.7.7]
BBPR_1082: DNA polymerase III, delta subunit [K02340; EC 2.7.7.7]
dnaN (BBPR_0002): DnaN DNA polymerase III, beta chain [K02338; EC 2.7.7.7]
dnaB (BBPR_1689): DnaB Replicative DNA helicase [K02314; EC 5.6.2.3]
dnaG (BBPR_1336): DnaG DNA primase [K02316; EC 2.7.7.101]
ssb (BBPR_0272): Ssb Single-strand DNA binding protein [K03111]
BBPR_0890: Ssb Single-strand DNA binding protein [K03111]
BBPR_1380: Single-strand DNA binding protein [K03111]
rnh (BBPR_1515): Rnh Ribonuclease HI [K03469; EC 3.1.26.4]
rnhB (BBPR_0372): RnhB Ribonuclease HII [K03470; EC 3.1.26.4]
polA (BBPR_0750): PolA DNA polymerase I [K02335; EC 2.7.7.7]
ligA (BBPR_0685): LigA NAD-dependent DNA ligase [K01972; EC 6.5.1.2]

The pathway described above: DNA replication - Bifidobacterium bifidum PRL2010
KEGG pathway bbp03030
Class: Genetic Information Processing > Replication and repair
